One subsystem of 36809.583 (emmamglass/ProbioticsAndWomensHealth), a genome-scale metabolic model of Mycobacteroides abscessus: 7 reactions and 11 genes.
The model file names no subsystems; reactions are grouped by the subsystem or pathway that their identifiers have in BiGG, VMH, KEGG or MetaCyc, so a group may be only a fragment of its pathway.
Identifiers like mab:MAB_2788 are KEGG genes, often of other species, which seem to stand in for this genome's matching genes.

1. 3-Sulfino-L-alanine carboxy-lyase, EC 4.1.1.15, 4.1.1.29
   3-Sulfinoalanine + H+ -> Hypotaurine + CO2  (cytosol)
   Genes: mab:MAB_3740c

2. 3-Sulfo-L-Alanine Carboxy-Lyase (Taurine-Forming), EC 4.1.1.-, 4.1.1.15, 4.1.1.29
   L-Cysteate + H+ -> CO2 + Taurine  (cytosol)
   Genes: mab:MAB_3740c

3. (5-L-Glutamyl)-Peptide:Taurine 5-Glutamyltransferase, EC 2.3.2.2
   Taurine + (5-L-Glutamyl)-peptide <-> 5-Glutamyl-taurine + Peptide  (cytosol)
   Genes: mab:MAB_2788 or amd:AMED_0106

4. Taurine:2-oxoglutarate aminotransferase, EC 2.6.1.55
   2-Oxoglutarate + Taurine <-> Sulfoacetaldehyde + L-Glutamate  (cytosol)
   Genes: mab:MAB_1703 or mab:MAB_4345c

5. Taurine, 2-oxoglutarate:O2 oxidoreductase (sulfite-forming), EC 1.14.11.17
   O2 + 2-Oxoglutarate + Taurine -> Aminoacetaldehyde + CO2 + Succinate + Sulfite  (cytosol)
   Genes: sur:STAUR_1688 or aci:ACIAD1592 or acc:BDGL_001190 or mab:MAB_3621c

6. Acetyl-Coa:Phosphate Acetyltransferase, EC 2.3.1.8
   Phosphate + Acetyl-CoA <-> CoA + Acetylphosphate  (cytosol)
   Genes: mab:MAB_4226c

7. Acetate Kinase (Ec:2.7.2.1), EC 2.7.2.15
   ATP + Acetate <-> ADP + Acetylphosphate  (cytosol)
   Genes: mab:MAB_4225c

Genes: mab:MAB_2788, amd:AMED_0106, mab:MAB_1703, mab:MAB_4345c, mab:MAB_3740c, sur:STAUR_1688, aci:ACIAD1592, acc:BDGL_001190, mab:MAB_3621c, mab:MAB_4226c, mab:MAB_4225c

Subsystem: Taurine and hypotaurine metabolism